One subsystem of AGORA2 Cronobacter sakazakii 696, a genome-scale metabolic model of Cronobacter sakazakii 696, version 2.01: 26 reactions and 33 genes.

1. Deoxyribokinase, EC 2.7.1.15
   ATP + 2-deoxy-D-ribose => 2-deoxy-D-ribose 5-phosphate(2-) + ADP + H+  (cytosol)
   Genes: BN128_RS20480 or WP_007872184.1
   Rhea 30874; KEGG R02750; MetaNetX MNXR97781

2. 2-Deoxy-D-ribose-5-phosphate acetaldehyde-lyase, EC 4.1.2.4
   2-deoxy-D-ribose 5-phosphate(2-) <=> Acetaldehyde + Glyceraldehyde 3-phosphate  (cytosol)
   Genes: BN128_RS05055
   MetaNetX MNXR50871

3. Transaldolase, EC 2.2.1.2
   Glyceraldehyde 3-phosphate + Sedoheptulose 7-phosphate <=> D-Erythrose 4-phosphate + D-Fructose 6-phosphate  (cytosol)
   Genes: BN128_RS10415 or alsS
   KEGG R01827; MetaNetX MNXR104715

4. Sedoheptulose 1,7-bisphosphate D-glyceraldehyde-3-phosphate-lyase, EC 4.1.2.13
   Sedoheptulose 1,7-bisphosphate <=> Dihydroxyacetone phosphate + D-Erythrose 4-phosphate  (cytosol)
   Genes: BN128_RS16305 or BN128_RS12705
   MetaNetX MNXR2186

5. Transketolase, EC 2.2.1.1
   D-Erythrose 4-phosphate + D-xylulose 5-phosphate(2-) <=> D-Fructose 6-phosphate + Glyceraldehyde 3-phosphate  (cytosol)
   Genes: BN128_RS16325 or tkt
   KEGG R01830; MetaNetX MNXR104869

6. Transketolase, EC 2.2.1.1
   alpha-D-Ribose 5-phosphate + D-xylulose 5-phosphate(2-) <=> Glyceraldehyde 3-phosphate + Sedoheptulose 7-phosphate  (cytosol)
   Genes: BN128_RS16325 or tkt
   MetaNetX MNXR104868

7. ATPSedoheptulose 7-phosphate 1-phosphotransferase, EC 2.7.1.11
   ATP + Sedoheptulose 7-phosphate => ADP + H+ + Sedoheptulose 1,7-bisphosphate  (cytosol)
   Genes: BN128_RS07705
   MetaNetX MNXR4174

8. 2-Deoxy-D-Ribose 1-Phosphate 1, 5-Phosphomutase Ec:5.4.2.7
   2-Deoxy-D-ribose 1-phosphate <=> 2-deoxy-D-ribose 5-phosphate(2-)  (cytosol)
   Genes: (deoB or BN128_RS05045) or BN128_RS17605
   MetaNetX MNXR4396

9. D-Glucono-1,5-lactone lactonohydrolase, EC 3.1.1.17
   Gluconolactone + H2O <=> D-gluconate + H+  (cytosol)
   Genes: WP_007870164.1
   MetaNetX MNXR5689

10. gluconokinase, EC 2.7.1.12
   ATP + D-gluconate => 6-Phospho-D-gluconate + ADP + H+  (cytosol)
   Rhea 19436; KEGG R01737; MetaNetX MNXR100390

11. 6-phosphogluconate dehydratase, EC 4.2.1.12
   6-Phospho-D-gluconate => 2-Dehydro-3-deoxy-D-gluconate 6-phosphate + H2O  (cytosol)
   Genes: edd or BN128_RS11395
   MetaNetX MNXR1874

12. 2-dehydro-3-deoxy-phosphogluconate aldolase, EC 4.1.2.14
   2-Dehydro-3-deoxy-D-gluconate 6-phosphate => Glyceraldehyde 3-phosphate + Pyruvate  (cytosol)

13. Phosphogluconate Dehydrogenase, EC 1.1.1.351, 1.1.1.44
   6-Phospho-D-gluconate + NADP+ => CO2 + NADPH + D-ribulose 5-phosphate(2-)  (cytosol)
   Genes: BN128_RS12430
   Rhea 10119; KEGG R01528; MetaNetX MNXR100389

14. Ribulose 5-Phosphate 3-Epimerase, EC 5.1.3.1
   D-ribulose 5-phosphate(2-) <=> D-xylulose 5-phosphate(2-)  (cytosol)
   Genes: rpe or BN128_RS18565
   KEGG R01529; MetaNetX MNXR104083

15. Ribose-5-Phosphate Isomerase, EC 5.3.1.6
   alpha-D-Ribose 5-phosphate <=> D-ribulose 5-phosphate(2-)  (cytosol)
   Genes: BN128_RS16280 or rpiA
   MetaNetX MNXR104084

16. phosphogluconate dehydrogenase, NAD-dependent
   6-Phospho-D-gluconate + NAD+ => CO2 + NADH + D-ribulose 5-phosphate(2-)  (cytosol)
   Genes: BN128_RS12430
   MetaNetX MNXR22552

17. beta-D-Glucose-6-phosphateNADP+ 1-oxoreductase, EC 1.1.1.49
   beta-D-glucose 6-phosphate + NADP+ <=> 6-phospho-D-glucono-1,5-lactone + H+ + NADPH  (cytosol)
   Genes: BN128_RS11400 or WP_004384833.1
   MetaNetX MNXR2456

18. 6-Phosphogluconolactonase, EC 3.1.1.31
   6-phospho-D-glucono-1,5-lactone + H2O => 6-Phospho-D-gluconate + H+  (cytosol)
   Genes: BN128_RS04620 or WP_007865848.1
   Rhea 12559; KEGG R02035; MetaNetX MNXR102539

19. glucose 6-phosphate dehydrogenase
   D-Glucose 6-phosphate + NADP+ => 6-phospho-D-glucono-1,5-lactone + H+ + NADPH  (cytosol)
   Genes: BN128_RS11400 or WP_004384833.1

20. Glucose dehydrogenase (ubiquinone-8 as acceptor), periplasmatic
   D-glucose [periplasm] + H2O [periplasm] + Ubiquinone-8 [cytosol] => D-gluconate [periplasm] + H+ [periplasm] + Ubiquinol-8 [cytosol]

21. Phosphopentomutase, EC 5.4.2.-, 5.4.2.2, 5.4.2.7
   alpha-D-Ribose 1-phosphate <=> alpha-D-Ribose 5-phosphate  (cytosol)
   Genes: (BN128_RS05045 or deoB) or BN128_RS17605
   MetaNetX MNXR103115

22. Phosphoribosylpyrophosphate Synthetase, EC 2.7.6.1
   ATP + alpha-D-Ribose 5-phosphate <=> AMP + H+ + 5-Phospho-alpha-D-ribose 1-diphosphate  (cytosol)
   Genes: BN128_RS18440 or WP_012124532.1 or BN128_RS10885
   MetaNetX MNXR103215

23. Ribokinase, EC 2.7.1.15
   ATP + D-ribose => ADP + H+ + alpha-D-Ribose 5-phosphate  (cytosol)
   Genes: WP_007872184.1 or BN128_RS20480
   MetaNetX MNXR103431

24. D-Ribulokinase, EC 2.7.1.47
   ATP + D-ribulose => ADP + H+ + D-ribulose 5-phosphate(2-)  (cytosol)
   Genes: (BN128_RS00585 or WP_038879617.1) or (WP_007869266.1 or BN128_RS12715)

25. L-ribulokinase (L-ribulose), EC 2.7.1.16
   ATP + L-Ribulose => ADP + H+ + L-Ribulose 5-phosphate  (cytosol)
   Genes: WP_038879617.1 or BN128_RS00585
   MetaNetX MNXR5448

26. Xylulokinase, EC 2.7.1.17
   ATP + D-xylulose => ADP + H+ + D-xylulose 5-phosphate(2-)  (cytosol)
   Genes: BN128_RS07885
   KEGG R01639; MetaNetX MNXR105255

Subsystem: Pentose phosphate pathway